gapfilled_cpd00017_c0 (C-CoMP-STC/GEM-mit1002): Vitamin B6 metabolism
Organism: an organism or community that the file does not name
8 reactions and 8 genes.
The model file names no subsystems; reactions are grouped by the subsystem or pathway that their identifiers have in BiGG, VMH, KEGG or MetaCyc, so a group may be only a fragment of its pathway.

1. pyridoxine 5'-phosphate synthase (rxn04070_c0), EC 2.6.99.2
   1-deoxy-D-xylulose5-phosphate + 3-Amino-2-oxopropyl phosphate → 2 H2O + Phosphate + H+ + Pyridoxine phosphate  (cytosol)
   Genes: 771

2. Pyridoxine 5-phosphate:oxygen oxidoreductase (deaminating) (rxn00209_c0), EC 1.4.3.5
   O2 + Pyridoxine phosphate → Pyridoxal phosphate + H2O2  (cytosol)
   Genes: 1672 or 2621

3. D-erythrose 4-phosphate:NAD+ oxidoreductase (rxn01331_c0), EC 1.2.1.72
   H2O + NAD + D-Erythrose4-phosphate → NADH + 2 H+ + 4-Phosphoerythronate  (cytosol)
   Genes: 840

4. 4-phospho-D-erythronate:NAD+ 2-oxidoreductase (rxn02939_c0), EC 1.1.1.290
   NAD + 4-Phosphoerythronate ⇌ NADH + H+ + 2-Oxo-3-hydroxy-4-phosphobutanoate  (cytosol)
   Genes: 2447

5. O-Phospho-4-hydroxy-L-threonine:2-oxoglutarate aminotransferase (rxn03445_c0), EC 2.6.1.52
   2-Oxoglutarate + 4-(Phosphonooxy)-threonine ⇌ L-Glutamate + 2-Oxo-3-hydroxy-4-phosphobutanoate  (cytosol)
   Genes: 2107

6. Pyridoxamine-5'-phosphate:oxygen oxidoreductase (deaminating) (rxn00208_c0), EC 1.4.3.5
   H2O + O2 + Pyridoxamine phosphate → NH3 + Pyridoxal phosphate + H2O2  (cytosol)
   Genes: 1672 or 2621

7. NAD-dependent threonine 4-phosphate dehydrogenase (rxn03951_c0), EC 1.1.1.262
   NAD + 4-(Phosphonooxy)-threonine ⇌ NADH + H+ + 2-Amino-3-oxo-4-phosphonooxybutyrate  (cytosol)
   Genes: 762

8. O-Phospho-4-hydroxy-L-threonine phospho-lyase (adding water) (rxn03446_c0), EC 4.2.3.1
   H2O + 4-(Phosphonooxy)-threonine → Phosphate + 4-Hydroxy-L-threonine  (cytosol)
   Genes: 2980

Genes: 771, 840, 1672, 2621, 762, 2447, 2980, 2107